A KEGG organism pathway
Organism: Klebsiella pneumoniae subsp. rhinoscleromatis SB3432 (Prokaryotes > Bacteria > Enterobacteria > Klebsiella)
Genes are placed on KEGG's reference pathway by orthology. The organism may not use every step.

## Reaction sequence 1
Step 1: beta-D-Glucose 6-phosphate => D-Glucono-1,5-lactone 6-phosphate. beta-D-Glucose 6-phosphate + NADP+ <=> D-Glucono-1,5-lactone 6-phosphate + NADPH + H+ (R02736, EC 1.1.1.363, 1.1.1.49). Catalysed by glucose-6-phosphate 1-dehydrogenase: unnamed protein product (KPR_3279). Alternatively: beta-D-Glucose 6-phosphate + NAD+ <=> D-Glucono-1,5-lactone 6-phosphate + NADH + H+ (R10907, EC 1.1.1.363). Catalysed by glucose-6-phosphate 1-dehydrogenase: unnamed protein product.
Step 2: D-Glucono-1,5-lactone 6-phosphate => 6-Phospho-D-gluconate. D-Glucono-1,5-lactone 6-phosphate + H2O <=> 6-Phospho-D-gluconate (R02035, EC 3.1.1.31). Catalysed by 6-phosphogluconolactonase: 6pgl (KPR_3814), unnamed protein product (KPR_0616).
Step 3: 6-Phospho-D-gluconate => D-Ribulose 5-phosphate. 6-Phospho-D-gluconate + NADP+ <=> D-Ribulose 5-phosphate + CO2 + NADPH + H+ (R01528, EC 1.1.1.44). Catalysed by 6-phosphogluconate dehydrogenase: gnd (KPR_1597). Alternatively: 6-Phospho-D-gluconate + NAD+ <=> D-Ribulose 5-phosphate + CO2 + NADH + H+ (R10221, EC 1.1.1.343). Catalysed by 6-phosphogluconate dehydrogenase: gnd.
Step 4: D-Ribulose 5-phosphate <=> D-Xylulose 5-phosphate (R01529, EC 5.1.3.1). Catalysed by ribulose-phosphate 3-epimerase: unnamed protein product (KPR_0713).
Step 5: From the product of step 3: D-Ribulose 5-phosphate <=> D-Ribose 5-phosphate. D-Ribose 5-phosphate <=> D-Ribulose 5-phosphate (R01056, EC 5.3.1.6). Catalysed by ribose 5-phosphate isomerase A: rpiA (KPR_4613); ribose 5-phosphate isomerase B: unnamed protein product (KPR_2168).
Step 6: D-Ribose 5-phosphate + D-Xylulose 5-phosphate <=> Sedoheptulose 7-phosphate + D-Glyceraldehyde 3-phosphate. Sedoheptulose 7-phosphate + D-Glyceraldehyde 3-phosphate <=> D-Ribose 5-phosphate + D-Xylulose 5-phosphate (R01641, EC 2.2.1.1). Catalysed by transketolase: tktB (KPR_1905), tktA (KPR_2170), tktA (KPR_4621), unnamed protein product (KPR_3759), unnamed protein product (KPR_3760).
Step 7: Sedoheptulose 7-phosphate + D-Glyceraldehyde 3-phosphate <=> D-Erythrose 4-phosphate + D-Fructose 6-phosphate (R08575, EC 2.2.1.2). Catalysed by transaldolase: talB (KPR_0942), tal2 (KPR_1907), tal1 (KPR_2169).
Step 8: D-Erythrose 4-phosphate + D-Xylulose 5-phosphate <=> D-Fructose 6-phosphate + D-Glyceraldehyde 3-phosphate. D-Fructose 6-phosphate + D-Glyceraldehyde 3-phosphate <=> D-Erythrose 4-phosphate + D-Xylulose 5-phosphate (R01067, EC 2.2.1.1). Catalysed by transketolase: tktB, tktA, unnamed protein product.
Step 9: D-Fructose 6-phosphate <=> alpha-D-Glucose 6-phosphate. alpha-D-Glucose 6-phosphate <=> D-Fructose 6-phosphate (R13199, EC 5.3.1.9). Catalysed by glucose-6-phosphate isomerase: pgi (KPR_0395).
Step 10: alpha-D-Glucose 6-phosphate <=> beta-D-Glucose 6-phosphate (R02739, EC 5.3.1.9). Catalysed by glucose-6-phosphate isomerase: pgi.

## Reaction sequence 2
Step 1: beta-D-Glucose 6-phosphate => D-Glucono-1,5-lactone 6-phosphate. Reaction R02736 (unnamed protein product), as in step 1 of reaction sequence 1.
Step 2: D-Glucono-1,5-lactone 6-phosphate => 6-Phospho-D-gluconate. Reaction R02035 (6pgl, unnamed protein product), as in step 2 of reaction sequence 1.
Step 3: 6-Phospho-D-gluconate => 2-Dehydro-3-deoxy-6-phospho-D-gluconate. 6-Phospho-D-gluconate <=> 2-Dehydro-3-deoxy-6-phospho-D-gluconate + H2O (R02036, EC 4.2.1.12). Catalysed by phosphogluconate dehydratase: edd (KPR_3278).
Step 4: 2-Dehydro-3-deoxy-6-phospho-D-gluconate <=> D-Glyceraldehyde 3-phosphate + Pyruvate (R05605, EC 4.1.2.14). Catalysed by 2-dehydro-3-deoxyphosphogluconate aldolase / (4S)-4-hydroxy-2-oxoglutarate aldolase: eda (KPR_3277).

## Reaction sequence 3 (genes listed for only part of it)
Step 1: D-Ribulose 5-phosphate + Formaldehyde <=> D-arabino-Hex-3-ulose 6-phosphate. Reaction R05338. No gene is listed for this step.
Step 2: D-arabino-Hex-3-ulose 6-phosphate <=> D-Fructose 6-phosphate. Reaction R05339. No gene is listed for this step.
Step 3: D-Fructose 6-phosphate => D-Fructose 1,6-bisphosphate. ATP + D-Fructose 6-phosphate <=> ADP + D-Fructose 1,6-bisphosphate (R00756, EC 2.7.1.11). Catalysed by 6-phosphofructokinase 1: pfkA (KPR_0182); 6-phosphofructokinase 2: pfkB (KPR_3102).
Step 4: D-Fructose 1,6-bisphosphate <=> D-Glyceraldehyde 3-phosphate. D-Fructose 1,6-bisphosphate <=> Glycerone phosphate + D-Glyceraldehyde 3-phosphate (R01068, EC 4.1.2.13). Catalysed by fructose-bisphosphate aldolase, class II: fba (KPR_4372), fbaA (KPR_4618); fructose-bisphosphate aldolase, class I: fbaB (KPR_1550).

## Further reactions
* D-Ribose 5-phosphate <=> 5-Phospho-alpha-D-ribose 1-diphosphate. ATP + D-Ribose 5-phosphate <=> AMP + 5-Phospho-alpha-D-ribose 1-diphosphate (R01049, EC 2.7.6.1). Catalysed by ribose-phosphate pyrophosphokinase: prsA (KPR_3159).
* 2-Dehydro-3-deoxy-D-gluconate => 2-Dehydro-3-deoxy-6-phospho-D-gluconate. ATP + 2-Dehydro-3-deoxy-D-gluconate <=> ADP + 2-Dehydro-3-deoxy-6-phospho-D-gluconate (R01541, EC 2.7.1.45). Catalysed by 2-dehydro-3-deoxygluconokinase: unnamed protein product (KPR_5002), unnamed protein product (KPR_5036).
* D-Fructose 1,6-bisphosphate => D-Fructose 6-phosphate. D-Fructose 1,6-bisphosphate + H2O <=> D-Fructose 6-phosphate + Orthophosphate (R00762, EC 3.1.3.11). Catalysed by fructose-1,6-bisphosphatase II: glpX (KPR_0356); fructose-1,6-bisphosphatase I: fbp (KPR_0601).
* alpha-D-Glucose 6-phosphate <=> beta-D-Fructose 6-phosphate (R02740, EC 5.3.1.9). Catalysed by glucose-6-phosphate isomerase: pgi.
* D-Gluconic acid => 6-Phospho-D-gluconate. ATP + D-Gluconic acid <=> ADP + 6-Phospho-D-gluconate (R01737, EC 2.7.1.12). Catalysed by gluconokinase: unnamed protein product (KPR_5116).
* D-Gluconic acid <=> 2-Keto-D-gluconic acid. D-Gluconic acid + NADP+ <=> 2-Keto-D-gluconic acid + NADPH + H+ (R01739, EC 1.1.1.215). Catalysed by glyoxylate/hydroxypyruvate/2-ketogluconate reductase: ghrB (KPR_5000).
* D-Gluconic acid => 2-Keto-D-gluconic acid. D-Gluconic acid + FAD <=> 2-Keto-D-gluconic acid + FADH2 (R01741, EC 1.1.99.3). Catalysed by gluconate 2-dehydrogenase alpha chain: unnamed protein product (KPR_2624); gluconate 2-dehydrogenase gamma chain: unnamed protein product (KPR_2625).
* D-Glycerate => 2-Phospho-D-glycerate. D-Glycerate + ATP <=> 2-Phospho-D-glycerate + ADP (R08572, EC 2.7.1.165). Catalysed by glycerate 2-kinase: ttuD (KPR_2306).
* D-Glucono-1,5-lactone => D-Gluconic acid. D-Glucono-1,5-lactone + H2O <=> D-Gluconic acid (R01519, EC 3.1.1.17). Catalysed by gluconolactonase: unnamed protein product (KPR_4931).
* D-Ribose <=> D-Ribose 5-phosphate. ATP + D-Ribose <=> ADP + D-Ribose 5-phosphate (R01051, EC 2.7.1.15). Catalysed by ribokinase: rbsK (KPR_0119), unnamed protein product (KPR_2603).
* alpha-D-Ribose 1-phosphate <=> D-Ribose 5-phosphate (R01057, EC 5.4.2.2, 5.4.2.7). Catalysed by phosphoglucomutase: pgm (KPR_3868); phosphopentomutase: deoB (KPR_0917).
* 2-Deoxy-D-ribose 1-phosphate <=> 2-Deoxy-D-ribose 5-phosphate (R02749, EC 5.4.2.7). Catalysed by phosphopentomutase: deoB.
* 2-Deoxy-D-ribose 5-phosphate <=> D-Glyceraldehyde 3-phosphate. 2-Deoxy-D-ribose 5-phosphate <=> D-Glyceraldehyde 3-phosphate + Acetaldehyde (R01066, EC 4.1.2.4). Catalysed by deoxyribose-phosphate aldolase: deoC (KPR_0915), deoC (KPR_2606).
* Deoxyribose <=> 2-Deoxy-D-ribose 5-phosphate. 2-Deoxy-D-ribose 5-phosphate + ADP <=> Deoxyribose + ATP (R02750, EC 2.7.1.15). Catalysed by ribokinase: rbsK, unnamed protein product.
* D-Glucose => D-Glucono-1,5-lactone. D-Glucose + Ubiquinone <=> D-Glucono-1,5-lactone + Ubiquinol (R06620, EC 1.1.5.2). Catalysed by quinoprotein glucose dehydrogenase: gcd (KPR_1062).
* D-Ribose 1,5-bisphosphate => 5-Phospho-alpha-D-ribose 1-diphosphate. D-Ribose 1,5-bisphosphate + ATP <=> 5-Phospho-alpha-D-ribose 1-diphosphate + ADP (R06836, EC 2.7.4.23). Catalysed by ribose 1,5-bisphosphokinase: phnN (KPR_0477).

This pathway is Pentose phosphate pathway - Klebsiella pneumoniae subsp. rhinoscleromatis SB3432.
KEGG pathway kpr00030
Class: Metabolism > Carbohydrate metabolism

## Modules complete in this genome
* Glucuronate degradation, glucuronate => pyruvate + glyceraldehyde-3P (M00061)
* Pentose phosphate pathway (Pentose phosphate cycle) (M00004)
* PRPP biosynthesis, ribose-5P => PRPP (M00005)
* Pentose phosphate pathway, oxidative phase, glucose-6P => ribulose-5P (M00006)
* Pentose phosphate pathway, non-oxidative phase, fructose-6P => ribose-5P (M00007)
* Entner-Doudoroff pathway, glucose-6P => glyceraldehyde-3P + pyruvate (M00008)
* Galacturonate degradation, bacteria, galacturonate => pyruvate + glyceraldehyde-3P (M00631)
